One subsystem of AGORA2 Ruminococcaceae nov ERR1022317, a genome-scale metabolic model of Ruminococcaceae nov ERR1022317, version 2.01: 11 reactions and 10 genes.

- N6-(1,2-Dicarboxyethyl)-AMP <=> AMP + Fumarate in the cytosol. adenylsuccinate lyase (EC 4.3.2.2), encoded by ERR1022317.contigs.RAST.CDS.729. Rhea 16856; KEGG R01083; MetaNetX MNXR95493.
- (S)-2-[5-Amino-1-(5-phospho-D-ribosyl)imidazole-4-carboxamido]succinate <=> 5-Amino-1-(5-Phospho-D-ribosyl)imidazole-4-carboxamide + Fumarate in the cytosol. adenylosuccinate lyase (EC 4.3.2.2), encoded by ERR1022317.contigs.RAST.CDS.729. MetaNetX MNXR95494.
- 10-Formyltetrahydrofolate + 5-Amino-1-(5-Phospho-D-ribosyl)imidazole-4-carboxamide <=> 5-Formamido-1-(5-phospho-D-ribosyl)imidazole-4-carboxamide + 5,6,7,8-Tetrahydrofolate in the cytosol. Phosphoribosylaminoimidazolecarboxamide Formyltransferase (EC 2.1.2.3), encoded by ERR1022317.contigs.RAST.CDS.2070 and ERR1022317.contigs.RAST.CDS.2070. Rhea 22195; KEGG R04560; MetaNetX MNXR95639.
- Water + IMP <=> 5-Formamido-1-(5-phospho-D-ribosyl)imidazole-4-carboxamide in the cytosol. IMP Cyclohydrolase (EC 2.1.2.3, 3.5.4.10), encoded by ERR1022317.contigs.RAST.CDS.2070 and ERR1022317.contigs.RAST.CDS.2070. Rhea 18448; KEGG R01127; MetaNetX MNXR100783.
- L-glutamine + Water + 5-Phospho-alpha-D-ribose 1-diphosphate => L-glutamate + Diphosphate + 5-Phospho-beta-D-ribosylamine in the cytosol. Glutamine Phosphoribosyldiphosphate Amidotransferase (EC 2.4.2.14), encoded by ERR1022317.contigs.RAST.CDS.728 or ERR1022317.contigs.RAST.CDS.2074. Rhea 14908; KEGG R01072; MetaNetX MNXR100287.
- ATP + Glycine + 5-Phospho-beta-D-ribosylamine => ADP + N1-(5-Phospho-D-ribosyl)glycinamide + proton + hydrogenphosphate in the cytosol. phosphoribosylglycinamide synthetase (EC 6.3.4.13), encoded by ERR1022317.contigs.RAST.CDS.2069. MetaNetX MNXR69784.
- 10-Formyltetrahydrofolate + N1-(5-Phospho-D-ribosyl)glycinamide => N2-Formyl-N1-(5-phospho-D-ribosyl)glycinamide + proton + 5,6,7,8-Tetrahydrofolate in the cytosol. phosphoribosylglycinamide formyltransferase, irreversible (EC 2.1.2.2), encoded by ERR1022317.contigs.RAST.CDS.2072. MetaNetX MNXR2551.
- ATP + N2-Formyl-N1-(5-phospho-D-ribosyl)glycinamide + L-glutamine + Water => ADP + 2-(Formamido)-N1-(5-phospho-D-ribosyl)acetamidine + L-glutamate + proton + hydrogenphosphate in the cytosol. Phosphoribosylformylglycinamidine Synthase (EC 6.3.5.3), encoded by unknown gene and ERR1022317.contigs.RAST.CDS.516 and ERR1022317.contigs.RAST.CDS.516. MetaNetX MNXR103165.
- ATP + 2-(Formamido)-N1-(5-phospho-D-ribosyl)acetamidine => ADP + 5-amino-1-(5-phospho-D-ribosyl)imidazole + 2 proton + hydrogenphosphate in the cytosol. phosphoribosylaminoimidazole synthase (EC 6.3.3.1), encoded by ERR1022317.contigs.RAST.CDS.2073. MetaNetX MNXR103157.
- 5-amino-1-(5-phospho-D-ribosyl)imidazole + ATP + Bicarbonate => 5-amino-1-(5-phospho-D-ribosyl)imidazole-4-carboxylate + ADP + proton + hydrogenphosphate in the cytosol. Phosphoribosylaminoimidazole carboxylase (EC 4.1.1.21), encoded by ERR1022317.contigs.RAST.CDS.2075 and unknown gene. MetaNetX MNXR79878.
- 5-amino-1-(5-phospho-D-ribosyl)imidazole-4-carboxylate + L-aspartate + ATP => (S)-2-[5-Amino-1-(5-phospho-D-ribosyl)imidazole-4-carboxamido]succinate + ADP + proton + hydrogenphosphate in the cytosol. phosphoribosylaminoimidazolesuccinocarboxamide synthase (EC 6.3.2.6), encoded by ERR1022317.contigs.RAST.CDS.727. MetaNetX MNXR103158.

Subsystem: Purine synthesis